One subsystem of iCBI665_v2 (TrinhLab/ctherm-gem), a genome-scale metabolic model of an organism or community that the file does not name: 5 reactions and 5 genes.
The model file names no subsystems; reactions are grouped by the subsystem or pathway that their identifiers have in BiGG, VMH, KEGG or MetaCyc, so a group may be only a fragment of its pathway.

reaction | equation | compartment | EC | gene rule | PMID
Deamido NAD plus L glutamine amido ligase AMP forming | H2O + ATP + L-Glutamine + Deamido-NAD → NAD + PPi + AMP + L-Glutamate + 2 H+ | cytosol_0 | 6.3.5.1 | CLO1313_RS09620_CDS_1 | -
N Ribosylnicotinamide orthophosphate ribosyltransferase | Phosphate + N-Ribosylnicotinamide ⇌ H+ + Nicotinamide + Ribose 1-phosphate | cytosol_0 | 2.4.2, 2.4.2.1 | CLO1313_RS05375_CDS_1 or CLO1313_RS11880_CDS_1 | -
Nicotinate D ribonucleoside orthophosphate ribosyltransferase | Phosphate + Nicotinate D-ribonucleoside ⇌ H+ + Niacin + Ribose 1-phosphate | cytosol_0 | 2.4.2.1 | CLO1313_RS05375_CDS_1 or CLO1313_RS11880_CDS_1 | -
Nicotinate D ribonucleotide phosphohydrolase | H2O + Nicotinate ribonucleotide → Phosphate + Nicotinate D-ribonucleoside | cytosol_0 | 3.1.3.-, 3.1.3.5 | CLO1313_RS15375_CDS_1 | -
ATP beta D ribosylnicotinate 5 phosphotransferase | ATP + Nicotinate D-ribonucleoside → ADP + H+ + Nicotinate ribonucleotide | cytosol_0 | 2.7.1.173 | CLO1313_RS08400_CDS_1 | -

Genes: CLO1313_RS09620_CDS_1, CLO1313_RS05375_CDS_1, CLO1313_RS11880_CDS_1, CLO1313_RS15375_CDS_1, CLO1313_RS08400_CDS_1

Subsystem: NAD Metabolism